1333651.0 (lanl/friendlyNets): Exchange and demand reactions
Organism: Bifidobacterium moukalabense
79 reactions.

Boundary reactions, extracellular space, both ways: Galactose; L-methionine R-oxide; Pb; Salicin; L-Proline; Na+; Cd2+; GLUM; D-Fructose; H2O; Cu2+; H+; L-Leucine; D-Mannitol; Cys-Gly; NH3; Ni2+; Maltose; K+; Glycerol; Phosphate; L-Methionine; Zn2+; D-Glucose; Sucrose; Dulcose; L-Glutamate; GABA; L-Arginine; Xylose; D-Methionine; N-Acetyl-D-glucosamine; Butyro-betaine; Gly-Cys; Ursin; XAN; L-Asparagine; Allantoin; Riboflavin; Amylotriose; Sorbitol; Cytosine; D-Mannose; Thiamin; BET; L-Tryptophan; Mn2+; Co2+; ARSENOBETAINE; L-Methionine S-oxide; Cl-; Hg2+; TRHL; HYXN; crotonobetaine; Mg; Maltohexaose; L-Tyrosine; L-Isoleucine; BIOT; Uracil; L-Glutamine; L-Valine; L-Phenylalanine; L-Lysine; Ala-Ala; fe3; O2; CO2.
Boundary reactions, cytosol, leaves the system: Biomass; glycogen(n-1); S-Adenosyl-4-methylthio-2-oxobutanoate.
Boundary reactions, extracellular space, leaves the system: 7-8-Diaminononanoate.
Boundary reactions, extracellular space, enters the system: GSH; Ca2+; 8-Amino-7-oxononanoate; Heme; Fe2+; 1,2-Diacyl-sn-glycerol dioctadecanoyl.